cellulose synthesis in Arabidopsis thaliana
Subsystem of Arnold2014_fum2_Cold_Loopless_100140 (HAHerrmann/FluxSamplingCol0Fum2), a genome-scale metabolic model of Arabidopsis thaliana. It holds 3 reactions and 10 genes.

1. cellulose synthase (CeS_c1), EC 2.4.1.12
   H2O, water + UDP-Glucose => Cellulose, 1 repeat units + Uridine diphosphate  (cytosol)
   Genes: CESA1 or CESA2 or CEV1 or CESA4 or CESA5 or CESA6 or IRX3 or IRX1 or CESA9 or CESA10 Closed in the default model.

2. cellulose synthase (CeS_c2), EC 2.4.1.12
   UDP-Glucose + Cellulose, 1 repeat units => Uridine diphosphate + Cellulose, 2 repeat units  (cytosol)
   Genes: CESA1 or CESA2 or CEV1 or CESA4 or CESA5 or CESA6 or IRX3 or IRX1 or CESA9 or CESA10 Closed in the default model.

3. cellulose synthase (CeS_c3), EC 2.4.1.12
   UDP-Glucose + Cellulose, 2 repeat units => Uridine diphosphate + Cellulose, 3 repeat units  (cytosol)
   Genes: CESA1 or CESA2 or CEV1 or CESA4 or CESA5 or CESA6 or IRX3 or IRX1 or CESA9 or CESA10 Closed in the default model.

Genes: CESA1, CESA2, CEV1, CESA4, CESA5, CESA6, IRX3, IRX1, CESA9, CESA10